AGORA2 Escherichia coli 536: Alanine and aspartate metabolism
Organism: Escherichia coli 536
12 reactions and 17 genes.

- L-alanine <=> D-alanine in the cytosol. Alanine Racemase (EC 5.1.1.1), encoded by 362663.9.1245.peg or 362663.9.4318.peg. Rhea 20252; KEGG R00401; MetaNetX MNXR95693.
- 2 D-alanine + ATP => ADP + D-Alanyl-D-alanine + H+ + phosphate in the cytosol. D-alanine--D-alanine ligase (EC 6.3.2.4), no gene assigned. MetaNetX MNXR614.
- D-alanine + FAD + H2O => FADH2 + Ammonium + Pyruvate in the cytosol. D-Amino acid dehydrogenase (EC 1.4.99.1), encoded by WP_001266908.1 or ECP_RS06255. MetaNetX MNXR82105.
- N-acetyl-L-aspartate(2-) + H2O => Acetate + L-aspartate in the cytosol. N-Acetyl-L-Aspartate Amidohydrolase (EC 3.5.1.15), encoded by ECP_RS08765. MetaNetX MNXR101806.
- L-aspartate + ATP + L-citrulline => AMP + N(omega)-(L-Arginino)succinate + H+ + Diphosphate in the cytosol. Argininosuccinate Synthase (EC 6.3.4.5), encoded by 362663.9.3301_23.peg. Rhea 10935; KEGG R01954; MetaNetX MNXR95949.
- N(omega)-(L-Arginino)succinate <=> L-arginine + Fumarate in the cytosol. Argininosuccinate Lyase (EC 4.3.2.1), encoded by 362663.9.1147_25.peg or 362663.9.4223_26.peg. Rhea 24023; KEGG R01086; MetaNetX MNXR95948.
- L-aspartate + ATP + L-glutamine + H2O => AMP + L-asparagine + L-glutamate + H+ + Diphosphate in the cytosol. Asparagine Synthase (Glutamine-Hydrolysing) (EC 6.3.5.4), encoded by 362663.9.693_11.peg. Rhea 12231; KEGG R00578; MetaNetX MNXR96059.
- L-aspartate + ATP + Ammonium <=> ADP + L-asparagine + H+ + phosphate in the cytosol. L Aspartate ammonia ligase ADP forming, encoded by ECP_RS15670. MetaNetX MNXR93660.
- L-asparagine + H2O => L-aspartate + Ammonium in the cytosol. L-Asparagine Amidohydrolase / Cyanoamino Acid Metabolism / Nitrogen Metabolism Ec:3.5.1.1 Ec:3.5.1.38, encoded by 362663.9.1739_16.peg or 362663.9.2993_15.peg. MetaNetX MNXR81754.
- L-aspartate + ATP + Ammonium => AMP + L-asparagine + H+ + Diphosphate in the cytosol. asparagine synthetase (EC 6.3.1.1), encoded by 362663.9.3989.peg. MetaNetX MNXR81756.
- L-aspartate => Fumarate + Ammonium in the cytosol. L-aspartase (EC 4.3.1.1), encoded by WP_000069437.1 or ECP_RS22335. Rhea 16604; KEGG R00490; MetaNetX MNXR96099.
- 2-Oxoglutarate + L-aspartate <=> L-glutamate + Oxaloacetate in the cytosol. Aspartate Transaminase (EC 2.6.1.1), encoded by 362663.9.4647.peg or 362663.9.950.peg. Rhea 21827; KEGG R00355; MetaNetX MNXR96079.

Genes: 362663.9.1245.peg, 362663.9.4318.peg, 362663.9.1147_25.peg, 362663.9.4223_26.peg, 362663.9.3301_23.peg, 362663.9.693_11.peg, 362663.9.3989.peg, ECP_RS15670, WP_000069437.1, ECP_RS22335, 362663.9.4647.peg, 362663.9.950.peg, WP_001266908.1, ECP_RS06255, ECP_RS08765, 362663.9.1739_16.peg, 362663.9.2993_15.peg